Exchange and demand reactions in an organism or community that the file does not name
Subsystem of bin23.fa_assembly.RAST.mdl (vicru93/Community-scale-metabolic-modelling-in-AD), a genome-scale metabolic model of an organism or community that the file does not name. It holds 109 reactions.

Boundary reactions, extracellular space, both ways: Maltose; Fe2+; Folate; fe3; chromate; H2S2O3; 2-Oxoglutarate; ala-L-Thr-L; Cys-Gly; ala-L-glu-L; Pyruvate; n-Butanol; Formate; Mg; Acetaldehyde; Gly-Gln; H+; Nitrous oxide; Amylotriose; ala-L-asp-L; Melibiose; Methanol; Dulcose; H2O; tungstate; L-Alanine; Ala-Leu; Sucrose; Na+; N-Acetyl-D-glucosamine; O2; L-Isoleucine; Gly-Tyr; Pb; CO2; Thiamin; NO; H2; PPi; N2; Cl-; Uracil; D-Mannitol; L-Leucine; Salicin; Cd2+; D-Methionine; Gly-Leu; L-methionine R-oxide; Cu2+; Ala-Gln; BDOH; met-L-ala-L; gly-pro-L; L-Valine; D-Glucose; CoA; Enterobactin; Gly-Met; L-Proline; Gly-Phe; Tetrathionate; Co2+; D-Serine; Nitrate; gly-asp-L; AMP; Fe-enterochlin; Citrate; Sulfate; Spermidine; Propionate; L-Serine; L-Methionine S-oxide; Gly-Cys; Hg2+; L-Methionine; H2S; NADP; Glycine; D-Alanine; Ala-His; L-Arabinose; Acetate; Sulfite; TRHL; Putrescine; Maltohexaose; Ursin; D-Fructose; L-alanylglycine; Riboflavin; Phosphate; D-Mannose; Mn2+; D-Lactate; Zn2+; gly-glu-L; Ca2+; Isocitrate; GLUM; K+; gly-asn-L; Galactose; NH3; Xylose; BIOT.
Boundary reactions, cytosol, leaves the system: Biomass; glycogen(n-1).